bin38.mdl (vicru93/Community-scale-metabolic-modelling-in-AD): Nitrogen metabolism
Organism: an organism or community that the file does not name
4 reactions and 2 genes.
The model file names no subsystems; reactions are grouped by the subsystem or pathway that their identifiers have in BiGG, VMH, KEGG or MetaCyc, so a group may be only a fragment of its pathway.

- H2O + NAD + NH3 <=> NADH + 2 H+ + Hydroxylamine in the cytosol. ammonia:NAD+ oxidoreductase (EC 1.7.99.1, 1.7.1.10), encoded by bin38_IDBA_re-assembly_contigs.fa_assembly.RAST.CDS.1086 and bin38_IDBA_re-assembly_contigs.fa_assembly.RAST.CDS.1086_mRNA.
- 2 H+ + Carbamate => CO2 + NH3 in the cytosol. carbamate hydro-lyase (EC 3.5.1.110, 4.2.1.104), no gene assigned.
- H2O + CO2 => H+ + H2CO3 in the cytosol. carbonate hydro-lyase (carbon-dioxide-forming) (EC 4.2.1.1), no gene assigned.
- 2 H+ + Nitrite + 3 Ubiquinol-8 => 2 H2O + NH3 + 3 Ubiquinone-8 in the cytosol. nitrite Reductase (Ubiquinole-8, periplasm), no gene assigned.